One subsystem of Lactobacillus parafarraginis DSM 18390 = JCM 14109 (Tjmoutinho/Lactobacillus), a genome-scale metabolic model of Lentilactobacillus parafarraginis DSM 18390 = JCM 14109: 7 reactions and 7 genes.
The model file names no subsystems; reactions are grouped by the subsystem or pathway that their identifiers have in BiGG, VMH, KEGG or MetaCyc, so a group may be only a fragment of its pathway.

1. D-erythrose 4-phosphate:NAD+ oxidoreductase, EC 1.2.1.72
   H2O + NAD + D-Erythrose4-phosphate => NADH + 2 H+ + 4-Phosphoerythronate  (cytosol)
   Genes: 1423786_._3_._peg_._181 or 1423786_._3_._peg_._2282

2. ATP:pyridoxal 5'-phosphotransferase, EC 2.7.1.35
   ATP + Pyridoxal <=> ADP + Pyridoxal phosphate + H+  (cytosol)
   Genes: 1423786_._3_._peg_._2046 or (1423786_._3_._peg_._256 or 1423786_._3_._peg_._550)

3. O-Phospho-4-hydroxy-L-threonine phospho-lyase (adding water), EC 4.2.3.1
   H2O + 4-(Phosphonooxy)-threonine => Phosphate + 4-Hydroxy-L-threonine  (cytosol)
   Genes: 1423786_._3_._peg_._255

4. ATP:pyridoxine 5'-phosphotransferase, EC 2.7.1.-, 2.7.1.35
   ATP + Pyridoxol <=> ADP + H+ + Pyridoxine phosphate  (cytosol)
   Genes: 1423786_._3_._peg_._2046 or (1423786_._3_._peg_._256 or 1423786_._3_._peg_._550)

5. ATP:pyridoxal 5'-phosphotransferase, EC 2.7.1.35
   ATP + PM <=> ADP + H+ + Pyridoxamine phosphate  (cytosol)
   Genes: 1423786_._3_._peg_._2046 or (1423786_._3_._peg_._256 or 1423786_._3_._peg_._550)

6. O-Phospho-4-hydroxy-L-threonine:2-oxoglutarate aminotransferase, EC 2.6.1.52
   2-Oxoglutarate + 4-(Phosphonooxy)-threonine <=> L-Glutamate + 2-Oxo-3-hydroxy-4-phosphobutanoate  (cytosol)
   Genes: 1423786_._3_._peg_._2946

7. Pyridoxal 5-phosphate synthase
   L-Glutamine + Glyceraldehyde3-phosphate + D-Ribulose5-phosphate => 3 H2O + Phosphate + Pyridoxal phosphate + L-Glutamate + H+  (cytosol)

Genes: 1423786_._3_._peg_._181, 1423786_._3_._peg_._2282, 1423786_._3_._peg_._2046, 1423786_._3_._peg_._256, 1423786_._3_._peg_._550, 1423786_._3_._peg_._255, 1423786_._3_._peg_._2946

Subsystem: Vitamin B6 metabolism